Carbon metabolism - Bacteroides fragilis 638R
KEGG pathway bfg01200
Organism: Bacteroides fragilis 638R (Prokaryotes > Bacteria > Bacteroidota > Bacteroides)
Derived from the reference map by orthology, which does not show that the pathway is active here.
Class: Pathway map

[Pentose phosphate pathway (Pentose phosphate cycle) (module M00004, complete in this genome)]
1. beta-D-Glucose 6-phosphate => D-Glucono-1,5-lactone 6-phosphate. beta-D-Glucose 6-phosphate + NADP+ <=> D-Glucono-1,5-lactone 6-phosphate + NADPH + H+ (R02736, EC 1.1.1.363, 1.1.1.49). Catalysed by glucose-6-phosphate 1-dehydrogenase: zwf (BF638R_1889). Alternatively: beta-D-Glucose 6-phosphate + NAD+ <=> D-Glucono-1,5-lactone 6-phosphate + NADH + H+ (R10907, EC 1.1.1.363). Catalysed by glucose-6-phosphate 1-dehydrogenase: zwf.
2. D-Glucono-1,5-lactone 6-phosphate => 6-Phospho-D-gluconate. D-Glucono-1,5-lactone 6-phosphate + H2O <=> 6-Phospho-D-gluconate (R02035, EC 3.1.1.31). Catalysed by 6-phosphogluconolactonase: pgl (BF638R_1890); 6-phosphogluconolactonase: BF638R_1109.
3. 6-Phospho-D-gluconate => D-Ribulose 5-phosphate. 6-Phospho-D-gluconate + NADP+ <=> D-Ribulose 5-phosphate + CO2 + NADPH + H+ (R01528, EC 1.1.1.44). Catalysed by 6-phosphogluconate dehydrogenase: gnd (BF638R_1888). Alternatively: 6-Phospho-D-gluconate + NAD+ <=> D-Ribulose 5-phosphate + CO2 + NADH + H+ (R10221, EC 1.1.1.343). Catalysed by 6-phosphogluconate dehydrogenase: gnd.
4. D-Ribulose 5-phosphate <=> D-Xylulose 5-phosphate (R01529, EC 5.1.3.1). Catalysed by ribulose-phosphate 3-epimerase: BF638R_3743.
5. From the product of step 3: D-Ribulose 5-phosphate <=> D-Ribose 5-phosphate. D-Ribose 5-phosphate <=> D-Ribulose 5-phosphate (R01056, EC 5.3.1.6). Catalysed by ribose 5-phosphate isomerase A: BF638R_3498; ribose 5-phosphate isomerase B: rpiB (BF638R_1661).
6. D-Ribose 5-phosphate + D-Xylulose 5-phosphate <=> Sedoheptulose 7-phosphate + D-Glyceraldehyde 3-phosphate. Sedoheptulose 7-phosphate + D-Glyceraldehyde 3-phosphate <=> D-Ribose 5-phosphate + D-Xylulose 5-phosphate (R01641, EC 2.2.1.1). Catalysed by transketolase: tktB (BF638R_1662).
7. Sedoheptulose 7-phosphate + D-Glyceraldehyde 3-phosphate <=> D-Erythrose 4-phosphate + D-Fructose 6-phosphate (R08575, EC 2.2.1.2). Catalysed by transaldolase: tal (BF638R_3108).
8. D-Erythrose 4-phosphate + D-Xylulose 5-phosphate <=> D-Fructose 6-phosphate + D-Glyceraldehyde 3-phosphate. D-Fructose 6-phosphate + D-Glyceraldehyde 3-phosphate <=> D-Erythrose 4-phosphate + D-Xylulose 5-phosphate (R01067, EC 2.2.1.1). Catalysed by transketolase: tktB.
9. D-Fructose 6-phosphate <=> alpha-D-Glucose 6-phosphate. alpha-D-Glucose 6-phosphate <=> D-Fructose 6-phosphate (R13199, EC 5.3.1.9). Catalysed by glucose-6-phosphate isomerase: pgiA (BF638R_3626).
10. alpha-D-Glucose 6-phosphate <=> beta-D-Glucose 6-phosphate (R02739, EC 5.3.1.9). Catalysed by glucose-6-phosphate isomerase: pgiA.

[Glycolysis (Embden-Meyerhof pathway), glucose => pyruvate (module M00001, complete in this genome)]
1. alpha-D-Glucose => alpha-D-Glucose 6-phosphate. ATP + alpha-D-Glucose <=> ADP + alpha-D-Glucose 6-phosphate (R01786, EC 2.7.1.1, 2.7.1.2). Catalysed by hexokinase: BF638R_2514; glucokinase: glcK (BF638R_0558), BF638R_1750.
2. alpha-D-Glucose 6-phosphate <=> D-Fructose 6-phosphate. Reaction R13199 (pgiA), as in step 9 of module M00004.
3. D-Fructose 6-phosphate => D-Fructose 1,6-bisphosphate. ATP + D-Fructose 6-phosphate <=> ADP + D-Fructose 1,6-bisphosphate (R00756, EC 2.7.1.11). Catalysed by 6-phosphofructokinase 1: pfkA1 (BF638R_3563); ATP-dependent phosphofructokinase / diphosphate-dependent phosphofructokinase: pfkA2 (BF638R_0166).
4. D-Fructose 1,6-bisphosphate <=> Glycerone phosphate + D-Glyceraldehyde 3-phosphate (R01068, EC 4.1.2.13). Catalysed by fructose-bisphosphate aldolase, class II: fba (BF638R_3162); fructose-bisphosphate aldolase, class I: fbaB (BF638R_3116).
5. Glycerone phosphate <=> D-Glyceraldehyde 3-phosphate. D-Glyceraldehyde 3-phosphate <=> Glycerone phosphate (R01015, EC 5.3.1.1). Catalysed by triosephosphate isomerase (TIM): tpiA (BF638R_3804).
6. D-Glyceraldehyde 3-phosphate <=> 3-Phospho-D-glyceroyl phosphate. D-Glyceraldehyde 3-phosphate + Orthophosphate + NAD+ <=> 3-Phospho-D-glyceroyl phosphate + NADH + H+ (R01061, EC 1.2.1.12). Catalysed by glyceraldehyde 3-phosphate dehydrogenase (phosphorylating): gap (BF638R_0945).
7. 3-Phospho-D-glyceroyl phosphate <=> 3-Phospho-D-glycerate. ATP + 3-Phospho-D-glycerate <=> ADP + 3-Phospho-D-glyceroyl phosphate (R01512, EC 2.7.2.3). Catalysed by phosphoglycerate kinase: pgk (BF638R_3133).
8. 3-Phospho-D-glycerate <=> 2-Phospho-D-glycerate. 2-Phospho-D-glycerate <=> 3-Phospho-D-glycerate (R01518, EC 5.4.2.11, 5.4.2.12). Catalysed by 2,3-bisphosphoglycerate-dependent phosphoglycerate mutase: gpmA (BF638R_3117); 2,3-bisphosphoglycerate-independent phosphoglycerate mutase: gpmI (BF638R_0293); 2,3-bisphosphoglycerate-independent phosphoglycerate mutase: apgM (BF638R_0606).
9. 2-Phospho-D-glycerate <=> Phosphoenolpyruvate. 2-Phospho-D-glycerate <=> Phosphoenolpyruvate + H2O (R00658, EC 4.2.1.11). Catalysed by enolase 1/2/3: eno (BF638R_1202).
10. Phosphoenolpyruvate => Pyruvate. ATP + Pyruvate <=> ADP + Phosphoenolpyruvate (R00200, EC 2.7.1.40). Catalysed by pyruvate kinase: pyk (BF638R_4359).

[Citrate cycle (TCA cycle, Krebs cycle) (module M00009, complete in this genome)]
1. Acetyl-CoA + Oxaloacetate <=> Citrate. Citrate + CoA <=> Acetyl-CoA + H2O + Oxaloacetate (R00351, EC 2.3.3.1). Catalysed by citrate synthase: BF638R_3567.
2. Citrate => Isocitrate. Citrate <=> cis-Aconitate + H2O (R01325, EC 4.2.1.3). Catalysed by aconitate hydratase: BF638R_3569. Then: Isocitrate <=> cis-Aconitate + H2O (R01900, EC 4.2.1.3). Catalysed by aconitate hydratase: BF638R_3569. Alternatively: Citrate <=> Isocitrate (R01324, EC 4.2.1.3). Catalysed by aconitate hydratase: BF638R_3569.
3. Isocitrate => 2-Oxoglutarate. Isocitrate + NADP+ <=> Oxalosuccinate + NADPH + H+ (R01899, EC 1.1.1.42). Catalysed by isocitrate dehydrogenase: icd (BF638R_3568). Then: Oxalosuccinate <=> 2-Oxoglutarate + CO2 (R00268, EC 1.1.1.42). Catalysed by isocitrate dehydrogenase: icd. Alternatively: Isocitrate + NADP+ <=> 2-Oxoglutarate + CO2 + NADPH + H+ (R00267, EC 1.1.1.42). Catalysed by isocitrate dehydrogenase: icd.
4. 2-Oxoglutarate + Enzyme N6-(lipoyl)lysine => [Dihydrolipoyllysine-residue succinyltransferase] S-succinyldihydrolipoyllysine. Reaction R00621 then R03316 or R01700. No gene is listed for this step.
5. [Dihydrolipoyllysine-residue succinyltransferase] S-succinyldihydrolipoyllysine => Succinyl-CoA + Enzyme N6-(dihydrolipoyl)lysine. Succinyl-CoA + Enzyme N6-(dihydrolipoyl)lysine <=> CoA + [Dihydrolipoyllysine-residue succinyltransferase] S-succinyldihydrolipoyllysine (R02570, EC 2.3.1.61). Catalysed by 2-oxoglutarate dehydrogenase E2 component (dihydrolipoamide succinyltransferase): BF638R_1636.
6. Enzyme N6-(dihydrolipoyl)lysine => Enzyme N6-(lipoyl)lysine. Enzyme N6-(dihydrolipoyl)lysine + NAD+ <=> Enzyme N6-(lipoyl)lysine + NADH + H+ (R07618, EC 1.8.1.4). Catalysed by dihydrolipoyl dehydrogenase: pdhD (BF638R_0023), lpd (BF638R_1634).
Alternative to steps 4-5: 2-Oxoglutarate <=> Succinyl-CoA. 2 Reduced ferredoxin + Succinyl-CoA + CO2 + 2 H+ <=> 2 Oxidized ferredoxin + 2-Oxoglutarate + CoA (R01197, EC 1.2.7.11, 1.2.7.3). Catalysed by 2-oxoglutarate/2-oxoacid ferredoxin oxidoreductase subunit alpha: BF638R_1658, porA (BF638R_4321); 2-oxoglutarate/2-oxoacid ferredoxin oxidoreductase subunit beta: BF638R_1656, porB (BF638R_4322); 2-oxoglutarate ferredoxin oxidoreductase subunit delta: BF638R_1659; 2-oxoglutarate ferredoxin oxidoreductase subunit gamma: BF638R_1655.
7. Succinyl-CoA <=> Succinate. ATP + Succinate + CoA <=> ADP + Orthophosphate + Succinyl-CoA (R00405, EC 6.2.1.5). Catalysed by succinyl-CoA synthetase alpha subunit: sucD (BF638R_2360); succinyl-CoA synthetase beta subunit: sucC (BF638R_2361).
8. Succinate <=> Fumarate. Quinone + Succinate <=> Hydroquinone + Fumarate (R02164, EC 1.3.5.1). Catalysed by succinate dehydrogenase flavoprotein subunit: BF638R_4500; succinate dehydrogenase iron-sulfur subunit: BF638R_4501; succinate dehydrogenase cytochrome b subunit: BF638R_4499.
9. Fumarate <=> (S)-Malate. (S)-Malate <=> Fumarate + H2O (R01082, EC 4.2.1.2). Catalysed by fumarate hydratase, class I: fumB (BF638R_0646).
10. (S)-Malate <=> Oxaloacetate. (S)-Malate + NAD+ <=> Oxaloacetate + NADH + H+ (R00342, EC 1.1.1.37). Catalysed by malate dehydrogenase: mdh (BF638R_0537), mdh (BF638R_3828).

[Glycine cleavage system (module M00621, complete in this genome)]
1. Glycine + Lipoylprotein <=> [Protein]-S8-aminomethyldihydrolipoyllysine + CO2 (R03425, EC 1.4.4.2). Catalysed by glycine cleavage system P protein (glycine dehydrogenase): BF638R_2150.
2. [Protein]-S8-aminomethyldihydrolipoyllysine + Tetrahydrofolate <=> Dihydrolipoylprotein + 5,10-Methylenetetrahydrofolate + Ammonia (R04125, EC 2.1.2.10). Catalysed by glycine cleavage system T protein (aminomethyltransferase): gcvT (BF638R_1305).
3. Dihydrolipoylprotein => Lipoylprotein. Dihydrolipoylprotein + NAD+ <=> Lipoylprotein + NADH + H+ (R03815, EC 1.8.1.4). Catalysed by dihydrolipoyl dehydrogenase: pdhD, lpd.
4. From the substrate of step 2: Glycine + Tetrahydrofolate => Ammonia + 5,10-Methylenetetrahydrofolate. Glycine + Tetrahydrofolate + NAD+ <=> 5,10-Methylenetetrahydrofolate + Ammonia + CO2 + NADH + H+ (R01221, EC 1.4.1.27). Catalysed by glycine cleavage system P protein (glycine dehydrogenase): BF638R_2150; dihydrolipoyl dehydrogenase: pdhD, lpd; glycine cleavage system T protein (aminomethyltransferase): gcvT; glycine cleavage system H protein: BF638R_4244.

[Serine biosynthesis, glycerate-3P => serine (module M00020, complete in this genome)]
1. 3-Phospho-D-glycerate => 3-Phosphonooxypyruvate. 3-Phospho-D-glycerate + NAD+ <=> 3-Phosphonooxypyruvate + NADH + H+ (R01513, EC 1.1.1.95). Catalysed by D-3-phosphoglycerate dehydrogenase / 2-oxoglutarate reductase: serA (BF638R_2144).
2. 3-Phosphonooxypyruvate => O-Phospho-L-serine. O-Phospho-L-serine + 2-Oxoglutarate <=> 3-Phosphonooxypyruvate + L-Glutamate (R04173, EC 2.6.1.52). Catalysed by phosphoserine aminotransferase: serC (BF638R_2143).
3. O-Phospho-L-serine => L-Serine. O-Phospho-L-serine + H2O <=> L-Serine + Orthophosphate (R00582, EC 3.1.3.3). Catalysed by phosphoserine phosphatase: BF638R_2401.

[Pyruvate oxidation, pyruvate => acetyl-CoA (module M00307, complete in this genome)]
1. Pyruvate + Thiamin diphosphate => 2-(alpha-Hydroxyethyl)thiamine diphosphate. Reaction R00014. No gene is listed for this step.
2. 2-(alpha-Hydroxyethyl)thiamine diphosphate + Enzyme N6-(lipoyl)lysine => [Dihydrolipoyllysine-residue acetyltransferase] S-acetyldihydrolipoyllysine + Thiamin diphosphate. Reaction R03270. No gene is listed for this step.
3. [Dihydrolipoyllysine-residue acetyltransferase] S-acetyldihydrolipoyllysine => Acetyl-CoA + Enzyme N6-(dihydrolipoyl)lysine. Reaction R02569. No gene is listed for this step.
Alternative to steps 1-3: Pyruvate => Acetyl-CoA. Pyruvate + CoA + NAD+ <=> Acetyl-CoA + CO2 + NADH + H+ (R00209, EC 1.2.1.104). Catalysed by dihydrolipoyl dehydrogenase: pdhD, lpd. Alternatively: 2 Reduced ferredoxin + Acetyl-CoA + CO2 + 2 H+ <=> 2 Oxidized ferredoxin + Pyruvate + CoA (R01196, EC 1.2.7.1, 1.2.7.11). Catalysed by 2-oxoglutarate/2-oxoacid ferredoxin oxidoreductase subunit alpha: BF638R_1658, porA; 2-oxoglutarate/2-oxoacid ferredoxin oxidoreductase subunit beta: BF638R_1656, porB; pyruvate-ferredoxin/flavodoxin oxidoreductase: nifJ (BF638R_3194). Alternatively: Pyruvate + CoA + Oxidized flavodoxin <=> Acetyl-CoA + CO2 + Reduced flavodoxin (R10866, EC 1.2.8.1). Catalysed by pyruvate-ferredoxin/flavodoxin oxidoreductase: nifJ.
4. Enzyme N6-(dihydrolipoyl)lysine => Enzyme N6-(lipoyl)lysine. Reaction R07618 (pdhD, lpd), as in step 6 of module M00009.

[Cysteine biosynthesis, serine => cysteine (module M00021, complete in this genome)]
1. L-Serine => O-Acetyl-L-serine. L-Serine + Acetyl-CoA <=> O-Acetyl-L-serine + CoA (R00586, EC 2.3.1.30). Catalysed by serine O-acetyltransferase: BF638R_0086, BF638R_2810.
2. O-Acetyl-L-serine + Hydrogen sulfide => L-Cysteine. O-Acetyl-L-serine + Hydrogen sulfide <=> L-Cysteine + Acetate (R00897, EC 2.5.1.47). Catalysed by cysteine synthase: BF638R_3285, cysK (BF638R_4523).

[Phosphate acetyltransferase-acetate kinase pathway, acetyl-CoA => acetate (module M00579, complete in this genome)]
1. Acetyl-CoA <=> Acetyl phosphate. Acetyl-CoA + Orthophosphate <=> CoA + Acetyl phosphate (R00230, EC 2.3.1.8). Catalysed by phosphate acetyltransferase: ptaA (BF638R_0489).
2. Acetyl phosphate <=> Acetate. ATP + Acetate <=> ADP + Acetyl phosphate (R00315, EC 2.7.2.1). Catalysed by acetate kinase: ackA (BF638R_0490).

[CAM (Crassulacean acid metabolism), light (module M00169, complete in this genome)]
1. (S)-Malate <=> Pyruvate + CO2. (S)-Malate + NADP+ <=> Pyruvate + CO2 + NADPH + H+ (R00216, EC 1.1.1.40). Catalysed by malate dehydrogenase (oxaloacetate-decarboxylating)(NADP+): maeB (BF638R_3435).
2. Pyruvate => Phosphoenolpyruvate. ATP + Pyruvate + Orthophosphate <=> AMP + Phosphoenolpyruvate + Diphosphate (R00206, EC 2.7.9.1). Catalysed by pyruvate, orthophosphate dikinase: ppdK (BF638R_2565).

[Semi-phosphorylative Entner-Doudoroff pathway, gluconate => glycerate-3P (module M00308, partly present)]
1. D-Gluconic acid => 2-Dehydro-3-deoxy-D-gluconate. Reaction R01538. No gene is listed for this step.
2. 2-Dehydro-3-deoxy-D-gluconate => 2-Dehydro-3-deoxy-6-phospho-D-gluconate. ATP + 2-Dehydro-3-deoxy-D-gluconate <=> ADP + 2-Dehydro-3-deoxy-6-phospho-D-gluconate (R01541, EC 2.7.1.45). Catalysed by 2-dehydro-3-deoxygluconokinase: BF638R_2728.
3. 2-Dehydro-3-deoxy-6-phospho-D-gluconate <=> D-Glyceraldehyde 3-phosphate + Pyruvate (R05605, EC 4.1.2.14). Catalysed by 2-dehydro-3-deoxyphosphogluconate aldolase / (4S)-4-hydroxy-2-oxoglutarate aldolase: BF638R_2727.
4. D-Glyceraldehyde 3-phosphate <=> 3-Phospho-D-glyceroyl phosphate. Reaction R01061 (gap), as in step 6 of module M00001.
5. 3-Phospho-D-glyceroyl phosphate <=> 3-Phospho-D-glycerate. Reaction R01512 (pgk), as in step 7 of module M00001.

[Propanoyl-CoA metabolism, propanoyl-CoA => succinyl-CoA (module M00741, partly present)]
1. Propanoyl-CoA => (S)-Methylmalonyl-CoA. ATP + Propanoyl-CoA + HCO3- <=> ADP + Orthophosphate + (S)-Methylmalonyl-CoA (R01859, EC 6.4.1.3). Catalysed by propionyl-CoA carboxylase beta subunit: BF638R_1625, BF638R_3367.
2. (S)-Methylmalonyl-CoA => (R)-Methylmalonyl-CoA. (R)-Methylmalonyl-CoA <=> (S)-Methylmalonyl-CoA (R02765, EC 5.1.99.1). Catalysed by methylmalonyl-CoA/ethylmalonyl-CoA epimerase: BF638R_3151.
3. (R)-Methylmalonyl-CoA <=> Succinyl-CoA (R00833, EC 5.4.99.2). Catalysed by methylmalonyl-CoA mutase: mutB (BF638R_3615), mutA (BF638R_3616).

[Further reactions]
Acetyl-CoA => Malonyl-CoA. ATP + Acetyl-CoA + HCO3- <=> ADP + Orthophosphate + Malonyl-CoA (R00742, EC 6.4.1.2). Catalysed by acetyl-CoA carboxylase, biotin carboxylase subunit: accC1 (BF638R_1626), accC2 (BF638R_3365).
(2S)-Ethylmalonyl-CoA <=> (2R)-Ethylmalonyl-CoA (R09979, EC 5.1.99.1). Catalysed by methylmalonyl-CoA/ethylmalonyl-CoA epimerase: BF638R_3151.
D-Erythrose 4-phosphate + Glycerone phosphate => Sedoheptulose 1,7-bisphosphate. Sedoheptulose 1,7-bisphosphate <=> Glycerone phosphate + D-Erythrose 4-phosphate (R01829, EC 4.1.2.13). Catalysed by fructose-bisphosphate aldolase, class II: fba; fructose-bisphosphate aldolase, class I: fbaB.
Pyruvate => Oxaloacetate. ATP + Pyruvate + HCO3- <=> ADP + Orthophosphate + Oxaloacetate (R00344, EC 6.4.1.1). Catalysed by pyruvate carboxylase subunit B: BF638R_1927, BF638R_2828.
Hydrogen peroxide => Oxygen. 2 Hydrogen peroxide <=> Oxygen + 2 H2O (R00009, EC 1.11.1.6). Catalysed by catalase: katA (BF638R_1262).
Glycine => L-Serine. 5,10-Methylenetetrahydrofolate + Glycine + H2O <=> Tetrahydrofolate + L-Serine (R00945, EC 2.1.2.1). Catalysed by glycine hydroxymethyltransferase: glyA (BF638R_2316).
Hydroxypyruvate => D-Glycerate. D-Glycerate + NAD+ <=> Hydroxypyruvate + NADH + H+ (R01388, EC 1.1.1.29). Catalysed by glycerate dehydrogenase: BF638R_1916.
Acetate => Acetyl-CoA. ATP + Acetate + CoA <=> AMP + Diphosphate + Acetyl-CoA (R00235, EC 6.2.1.1). Catalysed by acetyl-CoA synthetase: BF638R_0525.
Formate + Tetrahydrofolate => 10-Formyltetrahydrofolate. Tetrahydrofolate + Formate + ATP <=> ADP + Orthophosphate + 10-Formyltetrahydrofolate (R00943, EC 6.3.4.3). Catalysed by formate--tetrahydrofolate ligase: fhs (BF638R_2314).
10-Formyltetrahydrofolate => 5,10-Methenyltetrahydrofolate. 5,10-Methenyltetrahydrofolate + H2O <=> 10-Formyltetrahydrofolate + H+ (R01655, EC 3.5.4.9). Catalysed by methylenetetrahydrofolate dehydrogenase (NADP+) / methenyltetrahydrofolate cyclohydrolase: BF638R_3084; methenyltetrahydrofolate cyclohydrolase: BF638R_4004.
5,10-Methenyltetrahydrofolate => 5,10-Methylenetetrahydrofolate. 5,10-Methylenetetrahydrofolate + NADP+ <=> 5,10-Methenyltetrahydrofolate + NADPH (R01220, EC 1.5.1.5). Catalysed by methylenetetrahydrofolate dehydrogenase (NADP+) / methenyltetrahydrofolate cyclohydrolase: BF638R_3084.
5,10-Methylenetetrahydrofolate => 5-Methyltetrahydrofolate. 5-Methyltetrahydrofolate + NAD+ <=> 5,10-Methylenetetrahydrofolate + NADH + H+ (R07168, EC 1.5.1.54). Catalysed by methylenetetrahydrofolate reductase (NADH): BF638R_3947.
Oxaloacetate => Phosphoenolpyruvate. ATP + Oxaloacetate <=> ADP + Phosphoenolpyruvate + CO2 (R00341, EC 4.1.1.49). Catalysed by phosphoenolpyruvate carboxykinase (ATP): pckA (BF638R_4326).
D-Ribose 5-phosphate <=> 5-Phospho-alpha-D-ribose 1-diphosphate. ATP + D-Ribose 5-phosphate <=> AMP + 5-Phospho-alpha-D-ribose 1-diphosphate (R01049, EC 2.7.6.1). Catalysed by ribose-phosphate pyrophosphokinase: prs (BF638R_2340).
2-Oxoglutarate => Succinyl-CoA. 2-Oxoglutarate + CoA + NAD+ <=> Succinyl-CoA + CO2 + NADH + H+ (R08549, EC 1.2.1.105). Catalysed by dihydrolipoyl dehydrogenase: pdhD, lpd; 2-oxoglutarate dehydrogenase E2 component (dihydrolipoamide succinyltransferase): BF638R_1636.
alpha-D-Glucose 6-phosphate <=> beta-D-Fructose 6-phosphate (R02740, EC 5.3.1.9). Catalysed by glucose-6-phosphate isomerase: pgiA.
L-Serine => Ammonia + Pyruvate. L-Serine <=> Pyruvate + Ammonia (R00220, EC 4.3.1.17). Catalysed by L-serine dehydratase: BF638R_1283.

[Modules complete in this genome]
Serine biosynthesis, glycerate-3P => serine (M00020)
Cysteine biosynthesis, serine => cysteine (M00021)
Citrate cycle, first carbon oxidation, oxaloacetate => 2-oxoglutarate (M00010)
Citrate cycle, second carbon oxidation, 2-oxoglutarate => oxaloacetate (M00011)
Glycolysis, core module involving three-carbon compounds (M00002)
Pentose phosphate pathway (Pentose phosphate cycle) (M00004)
PRPP biosynthesis, ribose-5P => PRPP (M00005)
Pentose phosphate pathway, oxidative phase, glucose-6P => ribulose-5P (M00006)
Glycolysis (Embden-Meyerhof pathway), glucose => pyruvate (M00001)
Pentose phosphate pathway, non-oxidative phase, fructose-6P => ribose-5P (M00007)
Citrate cycle (TCA cycle, Krebs cycle) (M00009)
Glycine cleavage system (M00621)
Phosphate acetyltransferase-acetate kinase pathway, acetyl-CoA => acetate (M00579)
Pyruvate oxidation, pyruvate => acetyl-CoA (M00307)
CAM (Crassulacean acid metabolism), light (M00169)
